bin_001 (David-Lee86/min-com-choc): pentose phosphate pathway (non-oxidative branch)
Organism: an organism or community that the file does not name
5 reactions and 8 genes.

reaction | equation | compartment | EC | gene rule | PMID
D-Ribulose-5-phosphate 3-epimerase | D-ribulose 5-phosphate <-> D-xylulose 5-phosphate | cytosol | - | (bin_001_contig9_99736_100119_+) or (bin_001_contig9_100137_100409_+) | -
D-Fructose 6-phosphate:D-glyceraldehyde-3-phosphate glycolaldehyde transferase | D-erythrose 4-phosphate + D-xylulose 5-phosphate <-> β-D-fructofuranose 6-phosphate + D-glyceraldehyde 3-phosphate | cytosol | - | (bin_001_contig22_70407_71558_-) or (bin_001_contig9_225332_227455_+) | -
Sedoheptulose-7-phosphate:D-glyceraldehyde-3-phosphate | D-sedoheptulose 7-phosphate + D-glyceraldehyde 3-phosphate <-> β-D-fructofuranose 6-phosphate + D-erythrose 4-phosphate | cytosol | - | (bin_001_contig9_228973_230463_+) or (bin_001_contig9_227501_228907_+) or (bin_001_contig22_70407_71558_-) | -
Sedoheptulose-7-phosphate:D-glyceraldehyde-3-phosphate | D-sedoheptulose 7-phosphate + D-glyceraldehyde 3-phosphate <-> D-ribose 5-phosphate + D-xylulose 5-phosphate | cytosol | - | (bin_001_contig22_70407_71558_-) or (bin_001_contig9_225332_227455_+) | -
D-Ribose-5-phosphate ketol-isomerase | D-ribose 5-phosphate <-> D-ribulose 5-phosphate | cytosol | - | (bin_001_contig8_450258_450737_-) or (bin_001_contig9_234899_235627_+) | -